One subsystem of Path2Models BMID000000140601, a genome-scale metabolic model of Thermodesulfobium narugense DSM 14796: 2 reactions and 4 genes.
The model assigns no subsystems; reactions are grouped by the KEGG pathway of their KEGG reaction, so a group may be only a fragment of its pathway. Arrows are two-way because the pipeline did not curate directions.

- 2-oxoglutarate + L-tyrosine zwitterion <-> 3-(4-hydroxyphenyl)pyruvate + L-glutamate in the intracellular. L-tyrosine:2-oxoglutarate aminotransferase (EC 2.6.1.1, 2.6.1.5, 2.6.1.57, 2.6.1.9), encoded by Thena_1045 or Thena_0615.
- prephenate + NAD(+) <-> NADH(2-) + CO(2) + 3-(4-hydroxyphenyl)pyruvate in the intracellular. Prephenate:NAD+ oxidoreductase(decarboxylating) (EC 1.3.1.12, 1.3.1.43, 1.3.1.52), encoded by Thena_0745 or MetaCyc_GH4R_768_MONOMER.

Genes: Thena_1045, Thena_0615, Thena_0745, MetaCyc_GH4R_768_MONOMER

Subsystem: Novobiocin biosynthesis